Pathway: Biosynthesis of various plant secondary metabolites - Chitinophaga sp. 180180018-2
KEGG pathway chii00999
Organism: Chitinophaga sp. 180180018-2 (Prokaryotes > Bacteria > Bacteroidota > Chitinophaga)
The steps and any description are KEGG's general ones. This genome's genes are matched to them by orthology.
Only part of this genome's gene assignments is listed here.
Class: Metabolism > Biosynthesis of other secondary metabolites

[Reactions]
L-Methionine => S-Adenosyl-L-methionine. Orthophosphate + Diphosphate + S-Adenosyl-L-methionine <=> ATP + L-Methionine + H2O (R00177, EC 2.5.1.6). Catalysed by S-adenosylmethionine synthetase: metK (UNH65_12505).
cis-beta-D-Glucosyl-2-hydroxycinnamate => cis-2-Hydroxycinnamate. cis-beta-D-Glucosyl-2-hydroxycinnamate + H2O <=> cis-2-Hydroxycinnamate + D-Glucose (R04998, EC 3.2.1.21). Catalysed by beta-glucosidase: bglX (UNH65_02235), UNH65_09175.
